Inositol phosphate metabolism in Staphylococcus aureus M1256
Subsystem of AGORA2 Staphylococcus aureus M1256, a genome-scale metabolic model of Staphylococcus aureus M1256, version 2.01. It holds 3 reactions and 1 gene.

reaction | equation | compartment | EC | gene rule | PMID
MI1PP: Myo-Inositol 1-Phosphatase | H2O + 1D-myo-inositol 1-phosphate(2-) => myo-inositol + phosphate | cytosol | 3.1.3.25 | WWG_RS14255 | -
MI3PP: Myo-Inositol 3-Phosphatase | H2O + 1D-myo-inositol 3-phosphate(2-) => myo-inositol + phosphate | cytosol | 3.1.3.25 | WWG_RS14255 | -
MI4PP: Myo-Inositol 4-Phosphatase | H2O + 1D-myo-inositol 4-phosphate(2-) => myo-inositol + phosphate | cytosol | 3.1.3.25 | WWG_RS14255 | -